Pathway: Butanoate metabolism - Clostridium beijerinckii NCIMB 14988
KEGG pathway cbei00650
Organism: Clostridium beijerinckii NCIMB 14988 (Prokaryotes > Bacteria > Clostridia > Clostridium)
Derived from the reference map by orthology, which does not show that the pathway is active here.
Class: Metabolism > Carbohydrate metabolism

## Reactions
  Acetyl-CoA <=> Acetoacetyl-CoA. 2 Acetyl-CoA <=> CoA + Acetoacetyl-CoA (R00238, EC 2.3.1.9). Catalysed by acetyl-CoA C-acetyltransferase: LF65_00469, LF65_04088.
  Acetoacetate => Acetone. Acetoacetate <=> Acetone + CO2 (R01366, EC 4.1.1.4). Catalysed by acetoacetate decarboxylase: LF65_04320.
  4-Aminobutanoate <=> Succinate semialdehyde. 4-Aminobutanoate + 2-Oxoglutarate <=> Succinate semialdehyde + L-Glutamate (R01648, EC 2.6.1.19). Catalysed by 4-aminobutyrate aminotransferase / (S)-3-amino-2-methylpropionate transaminase / 5-aminovalerate transaminase: LF65_04871.
  Acetoacetyl-CoA <=> Acetoacetate. Acetoacetyl-CoA + Acetate <=> Acetoacetate + Acetyl-CoA (R01359, EC 2.8.3.8). Catalysed by acetate CoA/acetoacetate CoA-transferase alpha subunit: LF65_02831, LF65_04318; acetate CoA/acetoacetate CoA-transferase beta subunit: LF65_02832, LF65_04319.
  Pyruvate => Acetyl-CoA. Acetyl-CoA + Formate <=> CoA + Pyruvate (R00212, EC 2.3.1.54). Catalysed by formate C-acetyltransferase: LF65_01061, LF65_01063.
  Pyruvate => (S)-2-Acetolactate. (S)-2-Acetolactate + CO2 <=> 2 Pyruvate (R00226, EC 2.2.1.6). Catalysed by acetolactate synthase I/II/III large subunit: LF65_02843, LF65_02587, LF65_01654, LF65_00256, LF65_02750; acetolactate synthase I/III small subunit: LF65_02842, LF65_00251.
  (R)-Acetoin <=> (R,R)-Butane-2,3-diol. (R,R)-Butane-2,3-diol + NAD+ <=> (R)-Acetoin + NADH + H+ (R02946, EC 1.1.1.4). Catalysed by (R,R)-butanediol dehydrogenase / meso-butanediol dehydrogenase / diacetyl reductase: LF65_01539.
  Diacetyl => (R)-Acetoin. (R)-Acetoin + NAD+ <=> Diacetyl + NADH + H+ (R02855, EC 1.1.1.303). Catalysed by (R,R)-butanediol dehydrogenase / meso-butanediol dehydrogenase / diacetyl reductase: LF65_01539.
  Pyruvate => Acetyl-CoA. 2 Reduced ferredoxin + Acetyl-CoA + CO2 + 2 H+ <=> 2 Oxidized ferredoxin + Pyruvate + CoA (R01196, EC 1.2.7.1, 1.2.7.11). Catalysed by 2-oxoglutarate/2-oxoacid ferredoxin oxidoreductase subunit alpha: LF65_04549, LF65_04105; 2-oxoglutarate/2-oxoacid ferredoxin oxidoreductase subunit beta: LF65_04548, LF65_04106; pyruvate-ferredoxin/flavodoxin oxidoreductase: LF65_02013, LF65_04841, LF65_01551.
  Butanal => Butanoyl-CoA. Butanal + CoA + NAD+ <=> Butanoyl-CoA + NADH + H+ (R01172, EC 1.2.1.10). Catalysed by acetaldehyde dehydrogenase / alcohol dehydrogenase: LF65_00328.
  Butanoyl-CoA <=> Butanoylphosphate. Butanoyl-CoA + Orthophosphate <=> CoA + Butanoylphosphate (R01174, EC 2.3.1.19). Catalysed by phosphate butyryltransferase: LF65_00241.
  Butanoyl-CoA => Crotonoyl-CoA. Butanoyl-CoA + FAD <=> FADH2 + Crotonoyl-CoA (R01175, EC 1.3.8.1). Catalysed by butyryl-CoA dehydrogenase: LF65_00356, LF65_02207, LF65_05070.
  Crotonoyl-CoA => Butanoyl-CoA. Butanoyl-CoA + NAD+ <=> Crotonoyl-CoA + NADH + H+ (R01171, EC 1.3.1.44). Catalysed by enoyl-[acyl-carrier protein] reductase / trans-2-enoyl-CoA reductase (NAD+): LF65_02396.
  Butanoyl-CoA <=> Butanoic acid. Butanoyl-CoA + Acetate <=> Butanoic acid + Acetyl-CoA (R01179, EC 2.8.3.8). Catalysed by acetate CoA/acetoacetate CoA-transferase alpha subunit: LF65_02831, LF65_04318; acetate CoA/acetoacetate CoA-transferase beta subunit: LF65_02832, LF65_04319.
  Butanoic acid <=> Butanoylphosphate. ATP + Butanoic acid <=> ADP + Butanoylphosphate (R01688, EC 2.7.2.7). Catalysed by butyrate kinase: LF65_00242, LF65_04509, LF65_05155.
  Crotonoyl-CoA <=> (S)-3-Hydroxybutanoyl-CoA. (S)-3-Hydroxybutanoyl-CoA <=> Crotonoyl-CoA + H2O (R03026, EC 4.2.1.150). Catalysed by short-chain-enoyl-CoA hydratase: LF65_05072, LF65_02206, LF65_00355.
  (S)-3-Hydroxybutanoyl-CoA <=> Acetoacetyl-CoA. (S)-3-Hydroxybutanoyl-CoA + NADP+ <=> Acetoacetyl-CoA + NADPH + H+ (R01976, EC 1.1.1.157). Catalysed by 3-hydroxybutyryl-CoA dehydrogenase: LF65_00359.
  (R)-3-Hydroxybutanoyl-CoA <=> Crotonoyl-CoA. (R)-3-Hydroxybutanoyl-CoA <=> Crotonoyl-CoA + H2O (R03027, EC 4.2.1.55). Catalysed by 3-hydroxybutyryl-CoA dehydratase: LF65_02210, LF65_03834.
  Vinylacetyl-CoA <=> Crotonoyl-CoA (R03031, EC 5.3.3.3). Catalysed by 4-hydroxybutyryl-CoA dehydratase / vinylacetyl-CoA-Delta-isomerase: LF65_02412.
  Butanal <=> 1-Butanol. Butanal + NADH + H+ <=> 1-Butanol + NAD+ (R03544, EC 1.1.1.-). Catalysed by butanol dehydrogenase: LF65_03110.
  Butanal <=> 1-Butanol. Butanal + NADPH + H+ <=> 1-Butanol + NADP+ (R03545, EC 1.1.1.-). Catalysed by butanol dehydrogenase: LF65_03110.
  4-Hydroxybutanoic acid <=> 4-Hydroxybutyryl-CoA. 4-Hydroxybutanoic acid + Acetyl-CoA <=> 4-Hydroxybutyryl-CoA + Acetate (R05336, EC 2.8.3.-). Catalysed by 4-hydroxybutyrate CoA-transferase: LF65_02415.
  4-Hydroxybutyryl-CoA <=> Crotonoyl-CoA. 4-Hydroxybutyryl-CoA <=> Crotonoyl-CoA + H2O (R10782, EC 4.2.1.120). Catalysed by 4-hydroxybutyryl-CoA dehydratase / vinylacetyl-CoA-Delta-isomerase: LF65_02412.
  meso-2,3-Butanediol <=> (S)-Acetoin. meso-2,3-Butanediol + NAD+ <=> (S)-Acetoin + NADH + H+ (R10504, EC 1.1.1.-). Catalysed by (R,R)-butanediol dehydrogenase / meso-butanediol dehydrogenase / diacetyl reductase: LF65_01539.

## Compounds on the reference map, across all species
Pyruvate; Acetyl-CoA; L-Glutamate; 2-Oxoglutarate; Succinate; Succinyl-CoA; Fumarate; Methanol; Butanoyl-CoA; Acetoacetate; Acetone; Succinate semialdehyde; Butanoic acid; Acetoacetyl-CoA; 4-Aminobutanoate; (S)-3-Hydroxy-3-methylglutaryl-CoA; (R)-Malate; Diacetyl; (R)-Acetoin; Crotonoyl-CoA; 4-Hydroxybutanoic acid; (R)-3-Hydroxybutanoate; (S)-3-Hydroxybutanoyl-CoA; Maleic acid; Butanal; (S)-Acetoin; Propan-2-ol; Vinylacetyl-CoA; Glutaconyl-1-CoA; Butanoylphosphate; 2-Hydroxyglutarate; (R,R)-Butane-2,3-diol; (S,S)-Butane-2,3-diol; 2-Hydroxyglutaryl-CoA; (R)-3-Hydroxybutanoyl-CoA; (R)-3-((R)-3-Hydroxybutanoyloxy)butanoate; (S)-2-Acetolactate; 1-Butanol; Poly-beta-hydroxybutyrate; 3-Butynoate; 3-Butyn-1-al; 3-Butyn-1-ol; 4-Hydroxybutyryl-CoA; Methyl acetate; meso-2,3-Butanediol; Propane; Butane

## Related pathways
  Glycolysis / Gluconeogenesis; Citrate cycle (TCA cycle); Alanine, aspartate and glutamate metabolism; Arginine and proline metabolism; Pyruvate metabolism; Vitamin B6 metabolism
